One subsystem of AGORA 1.03 Clostridium leptum DSM 753, a genome-scale metabolic model of Clostridium leptum DSM 753: 16 reactions and 17 genes.

- 2 ATP + L-glutamine + Water + Bicarbonate => 2 ADP + Carbamoyl phosphate + L-glutamate(1-) + 2 proton + hydrogenphosphate in the cytosol. Carbamoyl-Phosphate Synthase (Glutamine-Hydrolysing) (EC 6.3.5.5), encoded by 428125.8.peg.2039 and 428125.8.peg.2040 and 428125.8.peg.2041.
- L-aspartate(1-) + Carbamoyl phosphate => N-Carbamoyl-L-aspartate + proton + hydrogenphosphate in the cytosol. aspartate carbamoyltransferase (EC 2.1.3.2), encoded by 428125.8.peg.1198.
- (S)-dihydroorotate + Water <=> N-Carbamoyl-L-aspartate + proton in the cytosol. Dihydroorotase (EC 3.5.2.3), encoded by 428125.8.peg.289.
- ATP + L-glutamine + Water + UTP => ADP + CTP + L-glutamate(1-) + 2 proton + hydrogenphosphate in the cytosol. CTP Synthase (Glutamine) (EC 6.3.4.2), encoded by 428125.8.peg.718.
- (S)-dihydroorotate + Ubiquinone-8 => Orotate + Ubiquinol-8 in the cytosol. dihydoorotic acid dehydrogenase (quinone8), encoded by 428125.8.peg.286 and 428125.8.peg.287.
- Orotate + 5-Phospho-alpha-D-ribose 1-diphosphate => Orotidine 5-phosphate + Diphosphate in the cytosol. Orotidine-5-phosphate pyrophosphate phosphoribosyltransferase, encoded by 428125.8.peg.2386.
- proton + Orotidine 5-phosphate => carbon dioxide + UMP in the cytosol. Orotidine-5-Phosphate Decarboxylase (EC 4.1.1.23), encoded by 428125.8.peg.288.
- (S)-dihydroorotate + Menaquinone 8 => Menaquinol 8 + Orotate in the cytosol. dihydroorotic acid (menaquinone-8), encoded by 428125.8.peg.286 and 428125.8.peg.287.
- (S)-dihydroorotate + Fumarate => Orotate + Succinate in the cytosol. Fumarate dependent DHORD (EC 1.3.98.1), no gene assigned.
- (S)-dihydroorotate + O2 => Hydrogen peroxide + Orotate in the cytosol. (S)-Dihydroorotateoxygen oxidoreductase (EC 1.3.99.11), encoded by 428125.8.peg.286 and 428125.8.peg.287.
- GTP + Thymidine => dTMP + GDP + proton in the cytosol. thymidine kinase GTPThymidine, no gene assigned.
- ATP + Uridine => ADP + proton + UMP in the cytosol. Uridine Kinase (ATP:Uridine) (EC 2.7.1.213, 2.7.1.48), encoded by 428125.8.peg.2409.
- GTP + Uridine => GDP + proton + UMP in the cytosol. uridine kinase (GTP:Uridine) (EC 2.7.1.48), encoded by 428125.8.peg.2409.
- ITP(3-) + Uridine => proton + IDP(3-) + UMP in the cytosol. Urik3 (EC 2.7.1.48), encoded by 428125.8.peg.2409.
- dTTP + Uridine => dTDP + proton + UMP in the cytosol. uridine kinase (dTTP:Uridine), no gene assigned.
- alpha-D-Ribose 5-phosphate + uracil <=> Water + Pseudouridine 5-phosphate in the cytosol. yUMP synthetase, encoded by (428125.8.peg.1254 and 428125.8.peg.1518 and 428125.8.peg.2385 and 428125.8.peg.354) or (428125.8.peg.1362 and 428125.8.peg.2323).

Genes: 428125.8.peg.1198, 428125.8.peg.2039, 428125.8.peg.2040, 428125.8.peg.2041, 428125.8.peg.718, 428125.8.peg.286, 428125.8.peg.287, 428125.8.peg.289, 428125.8.peg.288, 428125.8.peg.2386, 428125.8.peg.2409, 428125.8.peg.1254, 428125.8.peg.1518, 428125.8.peg.2385, 428125.8.peg.354, 428125.8.peg.1362, 428125.8.peg.2323

Subsystem: Pyrimidine synthesis